TRANSPORT, EXTRACELLULAR in an organism or community that the file does not name (part 2 of 5)
Subsystem of AUG15_reduced_model_CF_ZeLa_P6_Bio144 (LewisLabUCSD/iCHO3K), a genome-scale metabolic model of an organism or community that the file does not name. It holds 842 reactions and 175 genes.

- bicarbonate [cytosol] + tauroursodeoxycholic acid 3-sulfate [extracellular space] ⇌ bicarbonate [extracellular space] + tauroursodeoxycholic acid 3-sulfate [cytosol]. Tauroursodeoxycholic acid 3-sulfate transport via bicarbonate countertransport, encoded by Slco1b3.
- bicarbonate [cytosol] + ursodeoxycholic acid 3-sulfate [extracellular space] ⇌ bicarbonate [extracellular space] + ursodeoxycholic acid 3-sulfate [cytosol]. Ursodeoxycholic acid 3-sulfate transport via bicarbonate countertransport, encoded by Slco1b3.
- bicarbonate [cytosol] + ursodeoxycholate [extracellular space] + glutathionyl-leuc4 [cytosol] ⇌ bicarbonate [extracellular space] + ursodeoxycholate [cytosol] + glutathionyl-leuc4 [extracellular space]. Resistance-Nodulation-Cell Division (RND) TCDB:2.A.60.1.14, encoded by LOC100771780.
- atp c10h12n5o13p3 [cytosol] + h2o [cytosol] + ursodeoxycholate [cytosol] → H+ [cytosol] + phosphate [cytosol] + adp c10h12n5o10p2 [cytosol] + ursodeoxycholate [extracellular space]. Transport of Bile Acid, Ursodeoxycholate, Active Transport, encoded by Abcc3 or Abcb11 or Abcc2 or Abcc4.
- 2 sodium [extracellular space] + ursodeoxycholate [extracellular space] → 2 sodium [cytosol] + ursodeoxycholate [cytosol]. Ursodeoxycholic acid transport via sodium cotransport, encoded by Slc10a1 or Slc10a2.
- bicarbonate [cytosol] + ursodeoxycholate [extracellular space] + s-glutathionyl-2-4-dinitrobenzene [cytosol] ⇌ bicarbonate [extracellular space] + ursodeoxycholate [cytosol] + s-glutathionyl-2-4-dinitrobenzene [extracellular space]. Resistance-Nodulation-Cell Division (RND) TCDB:2.A.60.1.14, encoded by LOC100771780.
- bicarbonate [cytosol] + ursodeoxycholate [extracellular space] + s-glutathionyl-ethacrynic-acid [cytosol] ⇌ bicarbonate [extracellular space] + ursodeoxycholate [cytosol] + s-glutathionyl-ethacrynic-acid [extracellular space]. Resistance-Nodulation-Cell Division (RND) TCDB:2.A.60.1.14, encoded by LOC100771780.
- atp c10h12n5o13p3 [cytosol] + h2o [cytosol] + ursodeoxycholic acid 3-sulfate [cytosol] → H+ [cytosol] + phosphate [cytosol] + adp c10h12n5o10p2 [cytosol] + ursodeoxycholic acid 3-sulfate [extracellular space]. Ursodeoxycholic acid 3-sulfate ABC bile acid transporter, encoded by Abcc3 or Abcc4 or Abcc2 or Abcg2.
- atp c10h12n5o13p3 [cytosol] + h2o [cytosol] + tauroursodeoxycholic acid 3-sulfate [cytosol] → H+ [cytosol] + phosphate [cytosol] + adp c10h12n5o10p2 [cytosol] + tauroursodeoxycholic acid 3-sulfate [extracellular space]. Tauroursodeoxycholic acid 3-sulfate ABC bile acid transporter, encoded by Abcc3 or Abcc4 or Abcc2 or Abcg2.
- triiodothyronine [extracellular space] ⇌ triiodothyronine [cytosol]. Organic anion transporter 5 Utilized transport, encoded by LOC100758921 or Slc16a2.
- l-thyroxine [extracellular space] ⇌ l-thyroxine [cytosol]. T4 transport via facilitated diffusion, encoded by Slc16a2.
- atp c10h12n5o13p3 [cytosol] + h2o [cytosol] + taurodeoxycholic acid 3-sulfate [cytosol] → H+ [cytosol] + phosphate [cytosol] + adp c10h12n5o10p2 [cytosol] + taurodeoxycholic acid 3-sulfate [extracellular space]. Taurodeoxycholic acid 3-sulfate ABC bile acid transporter, encoded by Abcc3 or Abcc4 or Abcc2 or Abcg2.
- atp c10h12n5o13p3 [cytosol] + h2o [cytosol] + taurochenodeoxycholic acid 3-sulfate [cytosol] → H+ [cytosol] + phosphate [cytosol] + adp c10h12n5o10p2 [cytosol] + taurochenodeoxycholic acid 3-sulfate [extracellular space]. Taurochenodeoxycholic acid 3-sulfate ABC bile acid transporter, encoded by Abcc3 or Abcc4 or Abcc2 or Abcg2.
- atp c10h12n5o13p3 [cytosol] + h2o [cytosol] + taurocholic acid 3-sulfate [cytosol] → H+ [cytosol] + phosphate [cytosol] + adp c10h12n5o10p2 [cytosol] + taurocholic acid 3-sulfate [extracellular space]. Taurocholic acid 3-sulfate ABC bile acid transporter, encoded by Abcc3 or Abcc4 or Abcc2 or Abcg2.
- atp c10h12n5o13p3 [cytosol] + h2o [cytosol] + prostaglandin e2 [cytosol] → H+ [cytosol] + phosphate [cytosol] + adp c10h12n5o10p2 [cytosol] + prostaglandin e2 [extracellular space]. prostaglandine E2 transport (ATP-dependent), encoded by Abcc4.
- atp c10h12n5o13p3 [cytosol] + h2o [cytosol] + prostaglandin e1 [cytosol] → H+ [cytosol] + phosphate [cytosol] + adp c10h12n5o10p2 [cytosol] + prostaglandin e1 [extracellular space]. prostaglandine E1 transport (ATP-dependent), encoded by Abcc4.
- atp c10h12n5o13p3 [cytosol] + h2o [cytosol] + lithocholic acid 3-sulfate [cytosol] → H+ [cytosol] + phosphate [cytosol] + adp c10h12n5o10p2 [cytosol] + lithocholic acid 3-sulfate [extracellular space]. Lithocholic acid 3-sulfate ABC bile acid transporter, encoded by Abcc3 or Abcc4 or Abcc2 or Abcg2.
- oxalate [cytosol] + 2 sulfate [extracellular space] → 2 sulfate [cytosol] + oxalate [extracellular space]. sulfate transport via oxalate countertransport (2:1), encoded by Slc26a6 or Slc26a1 or Slc26a2.
- atp c10h12n5o13p3 [cytosol] + h2o [cytosol] + sphingosine 1-phosphate [cytosol] → H+ [cytosol] + phosphate [cytosol] + adp c10h12n5o10p2 [cytosol] + sphingosine 1-phosphate [extracellular space]. Export Mediated by ATP Binding Cassette (ABC) Transporters, encoded by Abcc1 or Abca1.
- sphingosine 1-phosphate [cytosol] ⇌ sphingosine 1-phosphate [extracellular space]. sphingosine-1-phosphate transport, encoded by Spns1 or Spns2 or Spns3.
- spermidine [extracellular space] ⇌ spermidine [cytosol]. SPMTDe transport, no gene assigned.
- spermine c10h30n4 [extracellular space] ⇌ spermine c10h30n4 [cytosol]. absorption for spermine across the basolateral side, encoded by Slc22a1.
- triglyceride [extracellular space] ⇌ triglyceride [cytosol]. triacylglycerol transport, no gene assigned.
- sodium [extracellular space] + thymidine c10h14n2o5 [extracellular space] → sodium [cytosol] + thymidine c10h14n2o5 [cytosol]. thymidine transport in via sodium symport, encoded by LOC100751684 or Slc28a2 or LOC100758335.
- thymidine c10h14n2o5 [extracellular space] ⇌ thymidine c10h14n2o5 [cytosol]. thymd transport, encoded by Slc29a2 or LOC100754792.
- thymine c5h6n2o2 [extracellular space] ⇌ thymine c5h6n2o2 [cytosol]. thymine reversible transport via facilated diffusion, encoded by Slc29a2 or LOC100754792.
- 3 sodium [extracellular space] + thiosulfate [extracellular space] ⇌ 3 sodium [cytosol] + thiosulfate [cytosol]. thiosulfate transport via sodium symport, encoded by Slc13a1.
- uracil [extracellular space] ⇌ uracil [cytosol]. uracil transport via facilated diffusion, encoded by Slc29a2 or LOC100754792.
- urea ch4n2o [extracellular space] ⇌ urea ch4n2o [cytosol]. Urea transport via facilitate diffusion, encoded by LOC100773795 or LOC100774089 or Slc5a5 or Slc5a1 or Aqp8 or Aqp9 or Aqp10 or Aqp7 or Aqp3 or LOC113833667.
- h2o [extracellular space] + urea ch4n2o [extracellular space] ⇌ h2o [cytosol] + urea ch4n2o [cytosol]. urea, water cotransport, encoded by Slc5a1.
- uridine [extracellular space] ⇌ uridine [cytosol]. uridine facilated transport in cytosol, encoded by Slc29a2 or LOC100754792.
- 2 sodium [extracellular space] + uridine [extracellular space] → 2 sodium [cytosol] + uridine [cytosol]. uridine transport in via sodium symport (1:2), encoded by LOC100758335.
- omega hydroxy dodecanoate (n-c12:0) [extracellular space] ⇌ omega hydroxy dodecanoate (n-c12:0) [cytosol]. xenobiotic transport, no gene assigned.
- omega hydroxy tetradecanoate (n-c14:0) [extracellular space] ⇌ omega hydroxy tetradecanoate (n-c14:0) [cytosol]. xenobiotic transport, no gene assigned.
- atp c10h12n5o13p3 [cytosol] + h2o [cytosol] + 3alpha,7alpha,26-trihydroxy-5beta-cholestane [cytosol] → H+ [cytosol] + phosphate [cytosol] + adp c10h12n5o10p2 [cytosol] + 5beta-cholestane-3alpha,7alpha,26-triol [extracellular space]. Transport of 5Beta-Cholestane-3Alpha, 7Alpha, 26-Triol, Active Transport, encoded by Abcb11 or Abcc3 or Abcc2.
- cholesterol ester [extracellular space] ⇌ cholesterol ester [cytosol]. cholesterol ester transporter, no gene assigned.
- apoa1 [cytosol] ⇌ apoa1 [extracellular space]. ApoA1 vesicular transport, no gene assigned.
- h2o [endoplasmic reticulum] + atp c10h12n5o13p3 [endoplasmic reticulum] + bilirubin beta-diglucuronide [endoplasmic reticulum] → H+ [endoplasmic reticulum] + adp c10h12n5o10p2 [endoplasmic reticulum] + phosphate [endoplasmic reticulum] + bilirubin beta-diglucuronide [extracellular space]. ATP-binding Cassette (ABC) TCDB:3.A.1.208.9, encoded by Abcc3.
- FAD [extracellular space] ⇌ FAD [cytosol]. FAD trandport (Facilitated diffusion), no gene assigned.
- Uridine 5'-triphosphate [cytosol] ⇌ Uridine 5'-triphosphate [extracellular space]. Facilitated diffusion, no gene assigned.
- h2o [peroxisome] + atp c10h12n5o13p3 [peroxisome] + taurocholic acid c26h45no7s [peroxisome] → H+ [peroxisome] + adp c10h12n5o10p2 [peroxisome] + phosphate [peroxisome] + taurocholic acid c26h45no7s [extracellular space]. Vesicular transport, no gene assigned.
- sodium [extracellular space] + citrate [extracellular space] → citrate [cytosol] + sodium [cytosol]. Tcdb:2.A.47.1.9 Tcdb:2.A.29.7.2, encoded by Slc25a1 or Slc13a5.
- atp c10h12n5o13p3 [cytosol] + h2o [cytosol] + arachidonic acid [cytosol] → H+ [cytosol] + phosphate [cytosol] + adp c10h12n5o10p2 [cytosol] + arachidonic acid [extracellular space]. ATP-binding Cassette (ABC) TCDB:3.A.1.211.1, encoded by Abca1.
- atp c10h12n5o13p3 [cytosol] + CoA [cytosol] + arachidonic acid [extracellular space] → amp c10h12n5o7p [cytosol] + diphosphate [cytosol] + c20:4-coa [cytosol]. Arachidonate (N-C18:1) Transport by FATP, encoded by Slc27a1 or Slc27a4 or Cd36.
- atp c10h12n5o13p3 [cytosol] + h2o [cytosol] + Linoleic Acid [cytosol] → H+ [cytosol] + phosphate [cytosol] + adp c10h12n5o10p2 [cytosol] + Linoleic Acid [extracellular space]. ATP-binding Cassette (ABC) TCDB:3.A.1.211.1, encoded by Abca1.
- atp c10h12n5o13p3 [cytosol] + h2o [cytosol] + lignoceric acid [cytosol] → H+ [cytosol] + phosphate [cytosol] + adp c10h12n5o10p2 [cytosol] + lignoceric acid [extracellular space]. ATP-binding Cassette (ABC) TCDB:3.A.1.211.1, encoded by Abca1.
- atp c10h12n5o13p3 [cytosol] + h2o [cytosol] + reduced glutathione [cytosol] → H+ [cytosol] + phosphate [cytosol] + adp c10h12n5o10p2 [cytosol] + reduced glutathione [extracellular space]. ATP-binding Cassette (ABC) TCDB:3.A.1.208.15, encoded by Abcc5.
- atp c10h12n5o13p3 [cytosol] + h2o [cytosol] + glutathionyl-leuc4 [cytosol] → H+ [cytosol] + phosphate [cytosol] + adp c10h12n5o10p2 [cytosol] + glutathionyl-leuc4 [extracellular space]. ATP-binding Cassette (ABC) TCDB:3.A.1.208.15, encoded by Abcc5.
- atp c10h12n5o13p3 [cytosol] + h2o [cytosol] + s-glutathionyl-2-4-dinitrobenzene [cytosol] → H+ [cytosol] + phosphate [cytosol] + adp c10h12n5o10p2 [cytosol] + s-glutathionyl-2-4-dinitrobenzene [extracellular space]. ATP-binding Cassette (ABC) TCDB:3.A.1.208.15, encoded by Abcc5.
- atp c10h12n5o13p3 [cytosol] + h2o [cytosol] + s-glutathionyl-ethacrynic-acid [cytosol] → H+ [cytosol] + phosphate [cytosol] + adp c10h12n5o10p2 [cytosol] + s-glutathionyl-ethacrynic-acid [extracellular space]. ATP-binding Cassette (ABC) TCDB:3.A.1.208.15, encoded by Abcc5.
- atp c10h12n5o13p3 [cytosol] + h2o [cytosol] + urate c5h4n4o3 [cytosol] → H+ [cytosol] + phosphate [cytosol] + adp c10h12n5o10p2 [cytosol] + urate c5h4n4o3 [extracellular space]. ATP-binding Cassette (ABC) TCDB:3.A.1.208.7, encoded by Abcc4.
- glycerol 2-phosphate ⇌ glycerol 3-phosphate in the cytosol. Formation of Glycerol-3-Phosphate, no gene assigned.
- peptidyl-l-lysine [cytosol] ⇌ peptidyl-l-lysine [extracellular space]. HMR 8023, no gene assigned.
- fumarate [extracellular space] ⇌ fumarate [cytosol]. Fumarate transport via diffusion (reversible), no gene assigned.
- atp c10h12n5o13p3 [cytosol] + h2o [cytosol] + trans-delta-2-heptadecanoic acid [cytosol] → H+ [cytosol] + phosphate [cytosol] + adp c10h12n5o10p2 [cytosol] + trans-delta-2-heptadecanoic acid [extracellular space]. Transport of Trans-Delta-2-Heptadecanoic Acid, Extracellular, no gene assigned.
- atp c10h12n5o13p3 [cytosol] + h2o [cytosol] + 12-dehydrocholic acid; 12-oxodeoxycholic acid; 12oxo-3alpha,7alpha-dihydroxy-5beta-cholan-24-oic acid [cytosol] → H+ [cytosol] + phosphate [cytosol] + adp c10h12n5o10p2 [cytosol] + 12-dehydrocholic acid; 12-oxodeoxycholic acid; 12oxo-3alpha,7alpha-dihydroxy-5beta-cholan-24-oic acid [extracellular space]. 12-Dehydrocholic acid ABC bile acid transporter, encoded by Abcc3 or Abcb11 or Abcc2 or Abcc4.
- 12-dehydrocholic acid; 12-oxodeoxycholic acid; 12oxo-3alpha,7alpha-dihydroxy-5beta-cholan-24-oic acid [extracellular space] + 2 sodium [extracellular space] → 12-dehydrocholic acid; 12-oxodeoxycholic acid; 12oxo-3alpha,7alpha-dihydroxy-5beta-cholan-24-oic acid [cytosol] + 2 sodium [cytosol]. 12-Dehydrocholic acid transport via sodium cotransport, encoded by Slc10a1 or Slc10a2.
- atp c10h12n5o13p3 [cytosol] + h2o [cytosol] + 3-dehydrochenodeoxychollyc acid; 7oxo-3alpha-hydroxy-5beta-cholan-24-oic acid [cytosol] → H+ [cytosol] + phosphate [cytosol] + adp c10h12n5o10p2 [cytosol] + 3-dehydrochenodeoxychollyc acid; 7oxo-3alpha-hydroxy-5beta-cholan-24-oic acid [extracellular space]. 3-Dehydrochenodeoxycholic acid ABC bile acid transporter, encoded by Abcc3 or Abcb11 or Abcc2 or Abcc4.
- 2 sodium [extracellular space] + 3-dehydrochenodeoxychollyc acid; 7oxo-3alpha-hydroxy-5beta-cholan-24-oic acid [extracellular space] → 2 sodium [cytosol] + 3-dehydrochenodeoxychollyc acid; 7oxo-3alpha-hydroxy-5beta-cholan-24-oic acid [cytosol]. 3-Dehydrochenodeoxycholic acid transport via sodium cotransport, encoded by Slc10a1 or Slc10a2.
- atp c10h12n5o13p3 [cytosol] + h2o [cytosol] + 3-dehydrocholic acid; 3oxo-7alpha,12alpha-dihydroxy-5beta-cholan-24-oic acid [cytosol] → H+ [cytosol] + phosphate [cytosol] + adp c10h12n5o10p2 [cytosol] + 3-dehydrocholic acid; 3oxo-7alpha,12alpha-dihydroxy-5beta-cholan-24-oic acid [extracellular space]. 3-Dehydrocholic acid  ABC bile acid transporter, encoded by Abcc3 or Abcb11 or Abcc2 or Abcc4.
- 2 sodium [extracellular space] + 3-dehydrocholic acid; 3oxo-7alpha,12alpha-dihydroxy-5beta-cholan-24-oic acid [extracellular space] → 2 sodium [cytosol] + 3-dehydrocholic acid; 3oxo-7alpha,12alpha-dihydroxy-5beta-cholan-24-oic acid [cytosol]. 3-Dehydrocholic acid  transport via sodium cotransport, encoded by Slc10a1 or Slc10a2.
- atp c10h12n5o13p3 [cytosol] + h2o [cytosol] + 7-dehydrochenodeoxycholic acid; 7oxo-3alpha-hydroxy-5beta-cholan-24-oic acid [cytosol] → H+ [cytosol] + phosphate [cytosol] + adp c10h12n5o10p2 [cytosol] + 7-dehydrochenodeoxycholic acid; 7oxo-3alpha-hydroxy-5beta-cholan-24-oic acid [extracellular space]. 7-Dehydrochenodeoxycholic acid ABC bile acid transporter, encoded by Abcc3 or Abcb11 or Abcc2 or Abcc4.
- 2 sodium [extracellular space] + 7-dehydrochenodeoxycholic acid; 7oxo-3alpha-hydroxy-5beta-cholan-24-oic acid [extracellular space] → 2 sodium [cytosol] + 7-dehydrochenodeoxycholic acid; 7oxo-3alpha-hydroxy-5beta-cholan-24-oic acid [cytosol]. 7-Dehydrochenodeoxycholic acid transport via sodium cotransport, encoded by Slc10a1 or Slc10a2.
- atp c10h12n5o13p3 [cytosol] + h2o [cytosol] + 7-dehydrocholic acid; 7-oxodeoxycholic acid; 7oxo-3alpha,12alpha-dihydroxy-5beta-cholan-24-oic acid [cytosol] → H+ [cytosol] + phosphate [cytosol] + adp c10h12n5o10p2 [cytosol] + 7-dehydrocholic acid; 7-oxodeoxycholic acid; 7oxo-3alpha,12alpha-dihydroxy-5beta-cholan-24-oic acid [extracellular space]. 7-Dehydrocholic acid ABC bile acid transporter, encoded by Abcc3 or Abcb11 or Abcc2 or Abcc4.
- 2 sodium [extracellular space] + 7-dehydrocholic acid; 7-oxodeoxycholic acid; 7oxo-3alpha,12alpha-dihydroxy-5beta-cholan-24-oic acid [extracellular space] → 2 sodium [cytosol] + 7-dehydrocholic acid; 7-oxodeoxycholic acid; 7oxo-3alpha,12alpha-dihydroxy-5beta-cholan-24-oic acid [cytosol]. 7-Dehydrocholic acid transport via sodium cotransport, encoded by Slc10a1 or Slc10a2.
- l-asparagine [cytosol] + sodium [extracellular space] + l-alanine [extracellular space] → l-alanine [cytosol] + sodium [cytosol] + l-asparagine [extracellular space]. L-alanine/L-asparagine Na-dependent exchange (Ala-L in), encoded by Slc1a5.
- l-alanine [cytosol] + sodium [extracellular space] + l-asparagine [extracellular space] → l-asparagine [cytosol] + sodium [cytosol] + l-alanine [extracellular space]. L-alanine/L-asparagine Na-dependent exchange (Asn-L in), encoded by Slc1a5.
- l-cysteine [cytosol] + sodium [extracellular space] + l-alanine [extracellular space] → l-alanine [cytosol] + l-cysteine [extracellular space] + sodium [cytosol]. L-alanine/L-cysteine Na-dependent exchange (Ala-L in), encoded by Slc1a4 or Slc1a5.
- l-alanine [cytosol] + l-cysteine [extracellular space] + sodium [extracellular space] → l-cysteine [cytosol] + sodium [cytosol] + l-alanine [extracellular space]. L-alanine/L-cysteine Na-dependent exchange (Cys-L in), encoded by Slc1a5.
- l-glutamine [cytosol] + sodium [extracellular space] + l-alanine [extracellular space] → l-alanine [cytosol] + sodium [cytosol] + l-glutamine [extracellular space]. L-alanine/L-glutamine Na-dependent exchange (Ala-L in), encoded by Slc1a5.
- l-alanine [cytosol] + sodium [extracellular space] + l-glutamine [extracellular space] → l-glutamine [cytosol] + sodium [cytosol] + l-alanine [extracellular space]. L-alanine/L-glutamine Na-dependent exchange (Gln-L in), encoded by Slc1a5.
- l-serine [cytosol] + sodium [extracellular space] + l-alanine [extracellular space] → l-alanine [cytosol] + sodium [cytosol] + l-serine [extracellular space]. L-alanine/L-serine Na-dependent exchange (Ala-L in), encoded by Slc1a5.
- l-alanine [cytosol] + sodium [extracellular space] + l-serine [extracellular space] → l-serine [cytosol] + sodium [cytosol] + l-alanine [extracellular space]. L-alanine/L-serine Na-dependent exchange (Ser-L in), encoded by Slc1a5.
- sodium [extracellular space] + l-alanine [extracellular space] → l-alanine [cytosol] + sodium [cytosol]. Alanine-Sodium symporter, encoded by Slc38a1 or Slc38a2 or Slc38a4.
- l-alanine [cytosol] + sodium [extracellular space] + l-threonine [extracellular space] → l-threonine [cytosol] + sodium [cytosol] + l-alanine [extracellular space]. L-alanine/L-threonine Na-dependent exchange (Thr-L in), encoded by Slc1a5.
- l-threonine [cytosol] + sodium [extracellular space] + l-alanine [extracellular space] → l-alanine [cytosol] + sodium [cytosol] + l-threonine [extracellular space]. L-alanine/L-threonine Na-dependent exchange (Ala-L in), encoded by Slc1a5.
- l-tryptophan [cytosol] + l-alanine [extracellular space] ⇌ l-alanine [cytosol] + l-tryptophan [extracellular space]. Amino Acid-Polyamine-Organocation (APC) TCDB:2.A.3.8.1, encoded by Slc7a5.
- l-tyrosine [cytosol] + l-alanine [extracellular space] ⇌ l-alanine [cytosol] + l-tyrosine [extracellular space]. Amino Acid-Polyamine-Organocation (APC) TCDB:2.A.3.8.1, encoded by Slc7a5.
- l-leucine [cytosol] + l-alanine [extracellular space] ⇌ l-alanine [cytosol] + l-leucine [extracellular space]. Amino Acid-Polyamine-Organocation (APC) TCDB:2.A.3.8.1, encoded by Slc7a5.
- l-proline [cytosol] + l-alanine [extracellular space] ⇌ l-alanine [cytosol] + l-proline [extracellular space]. Amino Acid-Polyamine-Organocation (APC) TCDB:2.A.3.8.1, encoded by Slc7a5.
- l-asparagine [cytosol] + l-alanine [extracellular space] ⇌ l-alanine [cytosol] + l-asparagine [extracellular space]. Amino Acid-Polyamine-Organocation (APC) TCDB:2.A.3.8.1, encoded by Slc7a5.
- l-homoserine [cytosol] + l-alanine [extracellular space] ⇌ l-alanine [cytosol] + l-homoserine [extracellular space]. Amino Acid-Polyamine-Organocation (APC) TCDB:2.A.3.8.1, encoded by Slc7a5.
- l-isoleucine [cytosol] + l-alanine [extracellular space] ⇌ l-alanine [cytosol] + l-isoleucine [extracellular space]. Amino Acid-Polyamine-Organocation (APC) TCDB:2.A.3.8.1, encoded by Slc7a5.
- l-alanine [cytosol] + sodium [extracellular space] + l-methionine [extracellular space] → l-methionine [cytosol] + sodium [cytosol] + l-alanine [extracellular space]. Y+LAT2 Utilized transport, encoded by Slc7a6 and Slc3a2.
- l-methionine [cytosol] + sodium [extracellular space] + l-alanine [extracellular space] → l-alanine [cytosol] + sodium [cytosol] + l-methionine [extracellular space]. Y+LAT2 Utilized transport, encoded by Slc7a6 and Slc3a2.
- l-alanine [cytosol] + sodium [extracellular space] + l-tryptophan [extracellular space] → l-tryptophan [cytosol] + sodium [cytosol] + l-alanine [extracellular space]. Y+LAT2 Utilized transport, encoded by Slc7a6 and Slc3a2.
- l-tryptophan [cytosol] + sodium [extracellular space] + l-alanine [extracellular space] → l-alanine [cytosol] + sodium [cytosol] + l-tryptophan [extracellular space]. Y+LAT2 Utilized transport, encoded by Slc7a6 and Slc3a2.
- l-alanine [cytosol] + sodium [extracellular space] + l-phenylalanine [extracellular space] → l-phenylalanine [cytosol] + sodium [cytosol] + l-alanine [extracellular space]. Y+LAT2 Utilized transport, encoded by Slc7a6 and Slc3a2.
- l-phenylalanine [cytosol] + sodium [extracellular space] + l-alanine [extracellular space] → l-alanine [cytosol] + sodium [cytosol] + l-phenylalanine [extracellular space]. Y+LAT2 Utilized transport, encoded by Slc7a6 and Slc3a2.
- l-alanine [cytosol] + sodium [extracellular space] + l-tyrosine [extracellular space] → l-tyrosine [cytosol] + sodium [cytosol] + l-alanine [extracellular space]. Y+LAT2 Utilized transport, encoded by Slc7a6 and Slc3a2.
- l-tyrosine [cytosol] + sodium [extracellular space] + l-alanine [extracellular space] → l-alanine [cytosol] + sodium [cytosol] + l-tyrosine [extracellular space]. Y+LAT2 Utilized transport, encoded by Slc7a6 and Slc3a2.
- l-alanine [cytosol] + l-leucine [extracellular space] + sodium [extracellular space] → l-leucine [cytosol] + sodium [cytosol] + l-alanine [extracellular space]. Y+LAT2 Utilized transport, encoded by Slc7a6 and Slc3a2.
- l-leucine [cytosol] + sodium [extracellular space] + l-alanine [extracellular space] → l-alanine [cytosol] + l-leucine [extracellular space] + sodium [cytosol]. Y+LAT2 Utilized transport, encoded by Slc7a6 and Slc3a2.
- l-alanine [cytosol] + sodium [extracellular space] + l-proline [extracellular space] → l-proline [cytosol] + sodium [cytosol] + l-alanine [extracellular space]. Y+LAT2 Utilized transport, encoded by Slc7a6 and Slc3a2.
- l-proline [cytosol] + sodium [extracellular space] + l-alanine [extracellular space] → l-alanine [cytosol] + sodium [cytosol] + l-proline [extracellular space]. Y+LAT2 Utilized transport, encoded by Slc7a6 and Slc3a2.
- l-alanine [cytosol] + sodium [extracellular space] + l-valine [extracellular space] → l-valine [cytosol] + sodium [cytosol] + l-alanine [extracellular space]. Y+LAT2 Utilized transport, encoded by Slc7a6 and Slc3a2.
- l-valine [cytosol] + sodium [extracellular space] + l-alanine [extracellular space] → l-alanine [cytosol] + sodium [cytosol] + l-valine [extracellular space]. Y+LAT2 Utilized transport, encoded by Slc7a6 and Slc3a2.
- l-alanine [cytosol] + sodium [extracellular space] + l-homoserine [extracellular space] → l-homoserine [cytosol] + sodium [cytosol] + l-alanine [extracellular space]. Y+LAT2 Utilized transport, encoded by Slc7a6 and Slc3a2.
- l-homoserine [cytosol] + sodium [extracellular space] + l-alanine [extracellular space] → l-alanine [cytosol] + sodium [cytosol] + l-homoserine [extracellular space]. Y+LAT2 Utilized transport, encoded by Slc7a6 and Slc3a2.
- l-alanine [cytosol] + sodium [extracellular space] + l-isoleucine [extracellular space] → l-isoleucine [cytosol] + sodium [cytosol] + l-alanine [extracellular space]. Y+LAT2 Utilized transport, encoded by Slc7a6 and Slc3a2.
- l-isoleucine [cytosol] + sodium [extracellular space] + l-alanine [extracellular space] → l-alanine [cytosol] + sodium [cytosol] + l-isoleucine [extracellular space]. Y+LAT2 Utilized transport, encoded by Slc7a6 and Slc3a2.
- l-alanine [cytosol] + l-lysinium(1+) [extracellular space] → l-lysinium(1+) [cytosol] + l-alanine [extracellular space]. Amino Acid-Polyamine-Organocation (APC) TCDB:2.A.3.8.15, encoded by (Slc7a6 or Slc7a9) and Slc3a2.
- l-lysinium(1+) [cytosol] + sodium [extracellular space] + l-alanine [extracellular space] → l-alanine [cytosol] + sodium [cytosol] + l-lysinium(1+) [extracellular space]. Y+LAT2 Utilized transport, encoded by Slc7a6 and Slc3a2.
- l-alanine [cytosol] + l-argininium(1+) [extracellular space] → l-argininium(1+) [cytosol] + l-alanine [extracellular space]. Amino Acid-Polyamine-Organocation (APC) TCDB:2.A.3.8.15, encoded by (Slc7a6 or Slc7a9) and Slc3a2.
- l-argininium(1+) [cytosol] + sodium [extracellular space] + l-alanine [extracellular space] → l-alanine [cytosol] + sodium [cytosol] + l-argininium(1+) [extracellular space]. Y+LAT2 Utilized transport, encoded by Slc7a6 and Slc3a2.
- l-alanine [cytosol] + l-histidine [extracellular space] → l-histidine [cytosol] + l-alanine [extracellular space]. Amino Acid-Polyamine-Organocation (APC) TCDB:2.A.3.8.15, encoded by (Slc7a6 or Slc7a9) and Slc3a2.
- ornithine [cytosol] + sodium [extracellular space] + l-alanine [extracellular space] → l-alanine [cytosol] + ornithine [extracellular space] + sodium [cytosol]. Y+LAT2 Utilized transport, encoded by Slc7a6 and Slc3a2.
- l-alanine [cytosol] + l-citrulline [extracellular space] → l-citrulline [cytosol] + l-alanine [extracellular space]. Amino Acid-Polyamine-Organocation (APC) TCDB:2.A.3.8.15, encoded by (Slc7a6 or Slc7a9) and Slc3a2.
- l-histidine [cytosol] + sodium [extracellular space] + l-alanine [extracellular space] → l-alanine [cytosol] + sodium [cytosol] + l-histidine [extracellular space]. Y+LAT2 Utilized transport, encoded by Slc7a6 and Slc3a2.
- sodium [extracellular space] + l-histidine [extracellular space] → l-histidine [cytosol] + sodium [cytosol]. L-histidine transport in via sodium symport, encoded by Slc38a1 or Slc38a2 or Slc38a4.
- l-histidine [extracellular space] ⇌ l-histidine [cytosol]. L-histidine transport via diffusion and Transport of L-Histidine by y+ transporter (HISCAT1), encoded by Slc7a5 and Slc3a2.
- l-histidine [cytosol] + l-lysinium(1+) [extracellular space] ⇌ l-lysinium(1+) [cytosol] + l-histidine [extracellular space]. Y+LAT2 Utilized transport, encoded by Slc7a6 and Slc3a2.
- l-histidine [cytosol] + sodium [extracellular space] + l-argininium(1+) [extracellular space] ⇌ l-argininium(1+) [cytosol] + sodium [cytosol] + l-histidine [extracellular space]. Y+LAT2 Utilized transport, encoded by Slc7a6 and Slc3a2.
- l-lysinium(1+) [cytosol] + l-argininium(1+) [extracellular space] ⇌ l-argininium(1+) [cytosol] + l-lysinium(1+) [extracellular space]. Arginine/Lysine exchanger (Arg in), encoded by (Slc7a6 and Slc3a2) or (Slc7a9 and Slc3a1).
- ornithine [cytosol] + l-argininium(1+) [extracellular space] ⇌ l-argininium(1+) [cytosol] + ornithine [extracellular space]. Y+LAT2 Utilized transport, encoded by Slc7a6 and Slc3a2.
- l-citrulline [cytosol] + l-argininium(1+) [extracellular space] ⇌ l-argininium(1+) [cytosol] + l-citrulline [extracellular space]. Y+LAT2 Utilized transport, encoded by Slc7a6 and Slc3a2.
- l-argininium(1+) [cytosol] + glycine [extracellular space] + sodium [extracellular space] → glycine [cytosol] + sodium [cytosol] + l-argininium(1+) [extracellular space]. Y+LAT2 Utilized transport, encoded by Slc7a6 and Slc3a2.
- n1-acetylspermidine [cytosol] + l-argininium(1+) [extracellular space] → l-argininium(1+) [cytosol] + n(1)-acetylspermidine [extracellular space]. Transport by Y+Lat-2 into Extracellular Space, encoded by Slc7a6 and Slc3a2.
- l-argininium(1+) [cytosol] + sodium [extracellular space] + l-glutamine [extracellular space] ⇌ l-glutamine [cytosol] + sodium [cytosol] + l-argininium(1+) [extracellular space]. Y+LAT2 Utilized transport, encoded by Slc7a6 and Slc3a2.
- l-argininium(1+) [cytosol] + sodium [extracellular space] + l-methionine [extracellular space] ⇌ l-methionine [cytosol] + sodium [cytosol] + l-argininium(1+) [extracellular space]. Y+LAT2 Utilized transport, encoded by Slc7a6 and Slc3a2.
- l-argininium(1+) [cytosol] + l-cysteine [extracellular space] + sodium [extracellular space] ⇌ l-cysteine [cytosol] + sodium [cytosol] + l-argininium(1+) [extracellular space]. Y+LAT2 Utilized transport, encoded by Slc7a6 and Slc3a2.
- l-argininium(1+) [cytosol] + l-leucine [extracellular space] + sodium [extracellular space] ⇌ l-leucine [cytosol] + sodium [cytosol] + l-argininium(1+) [extracellular space]. Y+LAT2 / Y+LAT1 Utilized transport, encoded by (Slc7a6 and Slc3a2) or (Slc7a7 and Slc3a2).
- glycine [cytosol] + l-argininium(1+) [extracellular space] → l-argininium(1+) [cytosol] + glycine [extracellular space]. Amino Acid-Polyamine-Organocation (APC) TCDB:2.A.3.8.15, encoded by (Slc7a6 or Slc7a9) and Slc3a2.
- l-argininium(1+) [cytosol] + sodium [extracellular space] + l-serine [extracellular space] → l-serine [cytosol] + sodium [cytosol] + l-argininium(1+) [extracellular space]. Y+LAT2 Utilized transport, encoded by Slc7a6 and Slc3a2.
- l-glutamine [cytosol] + l-argininium(1+) [extracellular space] → l-argininium(1+) [cytosol] + l-glutamine [extracellular space]. Amino Acid-Polyamine-Organocation (APC) TCDB:2.A.3.8.15, encoded by (Slc7a6 or Slc7a9) and Slc3a2.
- l-argininium(1+) [cytosol] + sodium [extracellular space] + l-tryptophan [extracellular space] → l-tryptophan [cytosol] + sodium [cytosol] + l-argininium(1+) [extracellular space]. Y+LAT2 Utilized transport, encoded by Slc7a6 and Slc3a2.
- l-serine [cytosol] + l-argininium(1+) [extracellular space] → l-argininium(1+) [cytosol] + l-serine [extracellular space]. Amino Acid-Polyamine-Organocation (APC) TCDB:2.A.3.8.15, encoded by (Slc7a6 or Slc7a9) and Slc3a2.
- l-argininium(1+) [cytosol] + sodium [extracellular space] + l-phenylalanine [extracellular space] → l-phenylalanine [cytosol] + sodium [cytosol] + l-argininium(1+) [extracellular space]. Y+LAT2 Utilized transport, encoded by Slc7a6 and Slc3a2.
- l-methionine [cytosol] + l-argininium(1+) [extracellular space] → l-argininium(1+) [cytosol] + l-methionine [extracellular space]. Amino Acid-Polyamine-Organocation (APC) TCDB:2.A.3.8.15, encoded by (Slc7a6 or Slc7a9) and Slc3a2.
- l-argininium(1+) [cytosol] + sodium [extracellular space] + l-tyrosine [extracellular space] → l-tyrosine [cytosol] + sodium [cytosol] + l-argininium(1+) [extracellular space]. Y+LAT2 Utilized transport, encoded by Slc7a6 and Slc3a2.
- l-tryptophan [cytosol] + l-argininium(1+) [extracellular space] → l-argininium(1+) [cytosol] + l-tryptophan [extracellular space]. Amino Acid-Polyamine-Organocation (APC) TCDB:2.A.3.8.15, encoded by (Slc7a6 or Slc7a9) and Slc3a2.
- l-argininium(1+) [cytosol] + sodium [extracellular space] + l-proline [extracellular space] → l-proline [cytosol] + sodium [cytosol] + l-argininium(1+) [extracellular space]. Y+LAT2 Utilized transport, encoded by Slc7a6 and Slc3a2.
- l-phenylalanine [cytosol] + l-argininium(1+) [extracellular space] → l-argininium(1+) [cytosol] + l-phenylalanine [extracellular space]. Amino Acid-Polyamine-Organocation (APC) TCDB:2.A.3.8.15, encoded by (Slc7a6 or Slc7a9) and Slc3a2.
- l-argininium(1+) [cytosol] + sodium [extracellular space] + l-asparagine [extracellular space] → l-asparagine [cytosol] + sodium [cytosol] + l-argininium(1+) [extracellular space]. Y+LAT2 Utilized transport, encoded by Slc7a6 and Slc3a2.
- l-tyrosine [cytosol] + l-argininium(1+) [extracellular space] → l-argininium(1+) [cytosol] + l-tyrosine [extracellular space]. Amino Acid-Polyamine-Organocation (APC) TCDB:2.A.3.8.15, encoded by (Slc7a6 or Slc7a9) and Slc3a2.
- l-argininium(1+) [cytosol] + sodium [extracellular space] + l-valine [extracellular space] → l-valine [cytosol] + sodium [cytosol] + l-argininium(1+) [extracellular space]. Y+LAT2 Utilized transport, encoded by Slc7a6 and Slc3a2.
- l-cysteine [cytosol] + l-argininium(1+) [extracellular space] → l-argininium(1+) [cytosol] + l-cysteine [extracellular space]. Amino Acid-Polyamine-Organocation (APC) TCDB:2.A.3.8.15, encoded by (Slc7a6 or Slc7a9) and Slc3a2.
- l-argininium(1+) [cytosol] + sodium [extracellular space] + l-threonine [extracellular space] → l-threonine [cytosol] + sodium [cytosol] + l-argininium(1+) [extracellular space]. Y+LAT2 Utilized transport, encoded by Slc7a6 and Slc3a2.
- l-leucine [cytosol] + l-argininium(1+) [extracellular space] → l-argininium(1+) [cytosol] + l-leucine [extracellular space]. Amino Acid-Polyamine-Organocation (APC) TCDB:2.A.3.8.15, encoded by (Slc7a6 or Slc7a9) and Slc3a2.
- l-argininium(1+) [cytosol] + sodium [extracellular space] + l-homoserine [extracellular space] → l-homoserine [cytosol] + sodium [cytosol] + l-argininium(1+) [extracellular space]. Y+LAT2 Utilized transport, encoded by Slc7a6 and Slc3a2.
- l-proline [cytosol] + l-argininium(1+) [extracellular space] → l-argininium(1+) [cytosol] + l-proline [extracellular space]. Amino Acid-Polyamine-Organocation (APC) TCDB:2.A.3.8.15, encoded by (Slc7a6 or Slc7a9) and Slc3a2.
- l-argininium(1+) [cytosol] + sodium [extracellular space] + l-isoleucine [extracellular space] → l-isoleucine [cytosol] + sodium [cytosol] + l-argininium(1+) [extracellular space]. Y+LAT2 Utilized transport, encoded by Slc7a6 and Slc3a2.
- l-asparagine [cytosol] + l-argininium(1+) [extracellular space] → l-argininium(1+) [cytosol] + l-asparagine [extracellular space]. Amino Acid-Polyamine-Organocation (APC) TCDB:2.A.3.8.15, encoded by (Slc7a6 or Slc7a9) and Slc3a2.
- l-cysteine [cytosol] + sodium [extracellular space] + l-asparagine [extracellular space] → l-asparagine [cytosol] + l-cysteine [extracellular space] + sodium [cytosol]. L-cysteine/L-asparagine Na-dependent exchange (Asn-L in), encoded by Slc1a5.
- l-asparagine [cytosol] + l-cysteine [extracellular space] + sodium [extracellular space] → l-cysteine [cytosol] + sodium [cytosol] + l-asparagine [extracellular space]. L-cysteine/L-asparagine Na-dependent exchange (Cys-L in), encoded by Slc1a5.
- l-glutamine [cytosol] + sodium [extracellular space] + l-asparagine [extracellular space] → l-asparagine [cytosol] + sodium [cytosol] + l-glutamine [extracellular space]. L-glutamine/L-asparagine Na-dependent exchange (Asn-L in), encoded by Slc1a5.
- l-asparagine [cytosol] + sodium [extracellular space] + l-glutamine [extracellular space] → l-glutamine [cytosol] + sodium [cytosol] + l-asparagine [extracellular space]. L-glutamine/L-asparagine Na-dependent exchange (Gln-L in), encoded by Slc1a5.
- l-serine [cytosol] + sodium [extracellular space] + l-asparagine [extracellular space] → l-asparagine [cytosol] + sodium [cytosol] + l-serine [extracellular space]. L-serine/L-asparagine Na-dependent exchange (Asn-L in), encoded by Slc1a5.
- l-asparagine [cytosol] + sodium [extracellular space] + l-serine [extracellular space] → l-serine [cytosol] + sodium [cytosol] + l-asparagine [extracellular space]. L-serine/L-asparagine Na-dependent exchange (Ser-L in), encoded by Slc1a5.
- sodium [extracellular space] + l-asparagine [extracellular space] → l-asparagine [cytosol] + sodium [cytosol]. L-asparagine transport in via sodium symport, encoded by Slc38a1 or Slc38a2 or Slc38a4.
- l-asparagine [cytosol] + sodium [extracellular space] + l-threonine [extracellular space] → l-threonine [cytosol] + sodium [cytosol] + l-asparagine [extracellular space]. L-threonine/L-asparagine Na-dependent exchange (Thr-L in), encoded by Slc1a5.
- l-threonine [cytosol] + sodium [extracellular space] + l-asparagine [extracellular space] → l-asparagine [cytosol] + sodium [cytosol] + l-threonine [extracellular space]. L-threonine/L-asparagine Na-dependent exchange (Asn-L in), encoded by Slc1a5.
- l-asparagine [cytosol] + glycine [extracellular space] ⇌ glycine [cytosol] + l-asparagine [extracellular space]. Amino Acid-Polyamine-Organocation (APC) TCDB:2.A.3.8.1, encoded by Slc7a5.
- l-asparagine [cytosol] + l-glutamine [extracellular space] ⇌ l-glutamine [cytosol] + l-asparagine [extracellular space]. Amino Acid-Polyamine-Organocation (APC) TCDB:2.A.3.8.1, encoded by Slc7a5.
- l-asparagine [cytosol] + l-serine [extracellular space] ⇌ l-serine [cytosol] + l-asparagine [extracellular space]. Amino Acid-Polyamine-Organocation (APC) TCDB:2.A.3.8.1, encoded by Slc7a5.
- l-asparagine [cytosol] + l-methionine [extracellular space] ⇌ l-methionine [cytosol] + l-asparagine [extracellular space]. Amino Acid-Polyamine-Organocation (APC) TCDB:2.A.3.8.1, encoded by Slc7a5.
- l-asparagine [cytosol] + l-tryptophan [extracellular space] ⇌ l-tryptophan [cytosol] + l-asparagine [extracellular space]. Amino Acid-Polyamine-Organocation (APC) TCDB:2.A.3.8.1, encoded by Slc7a5.
- l-asparagine [cytosol] + l-tyrosine [extracellular space] ⇌ l-tyrosine [cytosol] + l-asparagine [extracellular space]. Amino Acid-Polyamine-Organocation (APC) TCDB:2.A.3.8.1, encoded by Slc7a5.
- l-asparagine [cytosol] + l-cysteine [extracellular space] ⇌ l-cysteine [cytosol] + l-asparagine [extracellular space]. Amino Acid-Polyamine-Organocation (APC) TCDB:2.A.3.8.1, encoded by Slc7a5 and Slc3a2.
- l-asparagine [cytosol] + l-leucine [extracellular space] ⇌ l-leucine [cytosol] + l-asparagine [extracellular space]. Amino Acid-Polyamine-Organocation (APC) TCDB:2.A.3.8.1, encoded by Slc7a5 and Slc3a2.
- l-asparagine [cytosol] + l-proline [extracellular space] ⇌ l-proline [cytosol] + l-asparagine [extracellular space]. Amino Acid-Polyamine-Organocation (APC) TCDB:2.A.3.8.1, encoded by Slc7a5 and Slc3a2.
- l-valine [cytosol] + l-asparagine [extracellular space] ⇌ l-asparagine [cytosol] + l-valine [extracellular space]. Amino Acid-Polyamine-Organocation (APC) TCDB:2.A.3.8.1, encoded by Slc7a5 and Slc3a2.